Starch and sucrose metabolism in Gemella bergeri ATCC 700627
Subsystem of 1321820.5 (emmamglass/ProbioticsAndWomensHealth), a genome-scale metabolic model of Gemella bergeri ATCC 700627. It holds 5 reactions and 8 genes.
The model file names no subsystems; reactions are grouped by the subsystem or pathway that their identifiers have in BiGG, VMH, KEGG or MetaCyc, so a group may be only a fragment of its pathway.
The model names genes by KEGG entries, such as got:AXE85_04265. These are probably homologs, not this organism's own genes.

reaction | equation | compartment | EC | gene rule | PMID
rxn19776_c: Adenosine Diphosphate Glucose Pyrophosphorylase | Glucose-1-phosphate + ATP -> ADPglucose + PPi | cytosol | 2.7.7.27 | got:AXE85_04265 or got:AXE85_04270 | -
rxn11965_c: rxn11965 | TRHL + Protein N-pros-phosphohistidine <-> Trehalose 6-phosphate + Protein histidine | cytosol | 2.7.1.69 | got:AXE85_03275 | -
rxn15449_c: Protein-N(pai)-phosphohistidine:sugar N(pai)-phosphotransferase | Maltose + Protein N-pros-phosphohistidine <-> maltose-6-phosphate + Protein histidine | cytosol | 2.7.1.69 | got:AXE85_03275 or got:AXE85_00095 | -
rxn31426_c: 1,4-alpha-D-Glucan:orthophosphate alpha-D-glucosyltransferase | Amylose + Glucose-1-phosphate <-> Starch + Phosphate | cytosol | 2.4.1.1 | got:AXE85_04280 or geq:CG018_04355 | -
rxn01967_c: beta-D-Glucose 1-phosphate 1,6-phosphomutase | beta-D-Glucose 1-phosphate <-> beta-D-Glucose 6-phosphate | cytosol | 5.4.2.6 | cbe:Cbei_1772 or cdy:F3K33_08785 | -